Purine metabolism in Rhodobacter capsulatus SB 1003
Subsystem of KBase model GCF_000021865.1, a genome-scale metabolic model of Rhodobacter capsulatus SB 1003. It holds 61 reactions and 48 genes.
The model file names no subsystems; reactions are grouped by the subsystem or pathway that their identifiers have in BiGG, VMH, KEGG or MetaCyc, so a group may be only a fragment of its pathway.

1. guanosine-3',5'-bis(diphosphate) 3'-diphosphohydrolase, EC 3.1.7.2
   H2O + Guanosine 3',5'-bis(diphosphate) -> PPi + GDP  (cytosol)
   Genes: RCAP_RS16390

2. (S)-ureidoglycolate amidohydrolase (decarboxylating), EC 3.5.1.116, 3.5.3.19
   H2O + 2 H+ + Ureidoglycolate -> CO2 + 2 NH3 + Glyoxalate  (cytosol)
   Genes: RCAP_RS10085

3. ATP:AMP phosphotransferase, EC 2.7.4.3
   ATP + AMP + H+ <-> 2 ADP  (cytosol)
   Genes: RCAP_RS01655

4. AMP phosphoribohydrolase, EC 3.2.2.4
   H2O + AMP <-> ribose-5-phosphate + Adenine  (cytosol)
   Genes: RCAP_RS01290

5. Adenine aminohydrolase, EC 3.5.4.2
   H2O + H+ + Adenine -> NH3 + HYXN  (cytosol)
   Genes: ade [RCAP_RS01295]

6. IMP:diphosphate phospho-D-ribosyltransferase, EC 2.4.2.8
   PRPP + HYXN -> PPi + H+ + IMP  (cytosol)
   Genes: hpt [RCAP_RS08880]

7. IMP:L-aspartate ligase (GDP-forming), EC 6.3.4.4
   GTP + L-Aspartate + IMP -> Phosphate + GDP + 2 H+ + Adenylosuccinate  (cytosol)
   Genes: RCAP_RS03770

8. N6-(1,2-dicarboxyethyl)AMP AMP-lyase (fumarate-forming), EC 4.3.2.2
   Adenylosuccinate <-> AMP + Fumarate  (cytosol)
   Genes: purB [RCAP_RS10685]

9. 1-(5'-Phosphoribosyl)-5-amino-4-(N-succinocarboxamide)-imidazole AMP-lyase, EC 4.3.2.2
   SAICAR <-> H+ + Fumarate + AICAR  (cytosol)
   Genes: purB [RCAP_RS10685]

10. 10-Formyltetrahydrofolate:5'-phosphoribosyl-5-amino-4-imidazolecarboxamide formyltransferase, EC 2.1.2.3
   10-Formyltetrahydrofolate + AICAR <-> Tetrahydrofolate + FAICAR  (cytosol)
   Genes: purH [RCAP_RS01395]

11. 10-Formyltetrahydrofolate:5'-phosphoribosylglycinamide formyltransferase, EC 2.1.2.2
   10-Formyltetrahydrofolate + GAR <-> H+ + Tetrahydrofolate + N-Formyl-GAR  (cytosol)
   Genes: purN [RCAP_RS07375]

12. 5'-Phosphoribosylformylglycinamide:L-glutamine amido-ligase (ADP-forming), EC 6.3.5.3
   H2O + ATP + L-Glutamine + N-Formyl-GAR -> ADP + Phosphate + L-Glutamate + H+ + 5'-Phosphoribosylformylglycinamidine  (cytosol)
   Genes: purS [RCAP_RS10740] and purQ [RCAP_RS10735] and purL [RCAP_RS02770]

13. 2-(Formamido)-N1-(5-phosphoribosyl)acetamidine cyclo-ligase (ADP-forming), EC 6.3.3.1
   ATP + 5'-Phosphoribosylformylglycinamidine <-> ADP + Phosphate + H+ + AIR  (cytosol)
   Genes: purM [RCAP_RS07370]

14. IMP 1,2-hydrolase (decyclizing), EC 2.1.2.3, 3.5.4.10
   H2O + IMP <-> FAICAR  (cytosol)
   Genes: purH [RCAP_RS01395]

15. Inosine 5'-monophosphate phosphohydrolase, EC 3.1.3.5, 3.1.3.99
   H2O + IMP -> Phosphate + Inosine  (cytosol)
   Genes: RCAP_RS12960

16. inosine:phosphate alpha-D-ribosyltransferase, EC 2.4.2.1, 2.4.2.15
   Phosphate + Inosine <-> HYXN + Ribose 1-phosphate  (cytosol)
   Genes: RCAP_RS15985

17. hypoxanthine:NAD+ oxidoreductase, EC 1.17.1.4
   H2O + NAD + HYXN <-> NADH + H+ + XAN  (cytosol)
   Genes: xdhB [RCAP_RS03965] or xdhA [RCAP_RS03970] or xdhA [RCAP_RS03970]

18. xanthine:NAD+ oxidoreductase, EC 1.1.1.204, 1.17.1.4
   H2O + NAD + XAN -> NADH + H+ + Urate  (cytosol)
   Genes: xdhB [RCAP_RS03965] and xdhA [RCAP_RS03970]

19. Urate:oxygen oxidoreductase, EC 1.7.3.3
   H2O + O2 + Urate <-> H2O2 + 5-Hydroxyisourate  (cytosol)
   Genes: puuE [RCAP_RS12940]

20. Xanthosine ribohydrolase, EC 3.2.2.1, 3.2.2.8
   H2O + Xanthosine <-> D-Ribose + XAN  (cytosol)
   Genes: RCAP_RS08515

21. Adenosine ribohydrolase, EC 3.2.2.1, 3.2.2.7, 3.2.2.8
   H2O + Adenosine <-> D-Ribose + Adenine  (cytosol)
   Genes: RCAP_RS08515

22. Inosine ribohydrolase, EC 3.2.2.1, 3.2.2.2, 3.2.2.8
   H2O + Inosine <-> D-Ribose + HYXN  (cytosol)
   Genes: RCAP_RS08515

23. Guanosine ribohydrolase, EC 3.2.2.1, 3.2.2.8
   H2O + Guanosine <-> D-Ribose + Guanine  (cytosol)
   Genes: RCAP_RS08515

24. guanosine:phosphate alpha-D-ribosyltransferase, EC 2.4.2.1, 2.4.2.15
   Phosphate + Guanosine <-> Guanine + Ribose 1-phosphate  (cytosol)
   Genes: RCAP_RS15985

25. GMP:diphosphate 5-phospho-alpha-D-ribosyltransferase, EC 2.4.2.22, 2.4.2.7, 2.4.2.8
   PRPP + Guanine -> PPi + H+ + GMP  (cytosol)
   Genes: hpt [RCAP_RS08880] or gpt [RCAP_RS11620]

26. Guanosine 5'-monophosphate phosphohydrolase, EC 3.1.3.5
   H2O + GMP -> Phosphate + Guanosine  (cytosol)
   Genes: RCAP_RS12960

27. ATP:GMP phosphotransferase, EC 2.7.4.8
   ATP + H+ + GMP <-> ADP + GDP  (cytosol)
   Genes: phnN [RCAP_RS05995] and gmk [RCAP_RS09165]

28. Deoxyguanosine:orthophosphate ribosyltransferase, EC 2.4.2.1, 2.4.2.4
   Phosphate + Deoxyguanosine <-> Guanine + deoxyribose-1-phosphate  (cytosol)
   Genes: RCAP_RS15985

29. Guanine aminohydrolase, EC 3.5.4.3
   H2O + H+ + Guanine -> NH3 + XAN  (cytosol)
   Genes: guaD [RCAP_RS04385] and RCAP_RS04380

30. XMP:pyrophosphate phosphoribosyltransferase, EC 2.4.2.22, 2.4.2.8
   PRPP + XAN -> PPi + H+ + XMP  (cytosol)
   Genes: hpt [RCAP_RS08880] or gpt [RCAP_RS11620]

31. Xanthosine-5'-phosphate:L-glutamine amido-ligase (AMP-forming), EC 6.3.5.2
   H2O + ATP + L-Glutamine + XMP -> PPi + AMP + L-Glutamate + 3 H+ + GMP  (cytosol)
   Genes: guaA [RCAP_RS09225] and RCAP_RS10995

32. Xanthosine 5'-phosphate phosphohydrolase, EC 3.1.3.5
   H2O + XMP -> Phosphate + Xanthosine  (cytosol)
   Genes: RCAP_RS12960

33. Xanthosine:orthophosphate ribosyltransferase, EC 2.4.2.-, 2.4.2.1
   Phosphate + Xanthosine <-> XAN + Ribose 1-phosphate  (cytosol)
   Genes: RCAP_RS15985

34. Adenosine:phosphate alpha-D-ribosyltransferase, EC 2.4.2.1
   Phosphate + Adenosine <-> Adenine + Ribose 1-phosphate  (cytosol)
   Genes: RCAP_RS15985

35. AMP:diphosphate phospho-D-ribosyltransferase, EC 2.4.2.7, 2.4.2.8
   PRPP + Adenine -> PPi + AMP + H+  (cytosol)
   Genes: RCAP_RS15285

36. Deoxyadenosine:orthophosphate ribosyltransferase, EC 2.4.2.1
   Phosphate + Deoxyadenosine <-> Adenine + deoxyribose-1-phosphate  (cytosol)
   Genes: RCAP_RS15985

37. Deoxyinosine:orthophosphate ribosyltransferase, EC 2.4.2.1, 2.4.2.4
   Phosphate + Deoxyinosine <-> HYXN + deoxyribose-1-phosphate  (cytosol)
   Genes: RCAP_RS15985

38. IMP:NAD+ oxidoreductase, EC 1.1.1.205
   H2O + NAD + IMP <-> NADH + H+ + XMP  (cytosol)
   Genes: guaB [RCAP_RS09520]

39. 1-(5-Phospho-D-ribosyl)-5-amino-4-imidazolecarboxylate carboxy-lyase, EC 4.1.1.21
   H+ + 5'-Phosphoribosyl-4-carboxy-5-aminoimidazole -> CO2 + AIR  (cytosol)
   Genes: (RCAP_RS13965 and purE [RCAP_RS13960]) or RCAP_RS13965 or purE [RCAP_RS13960]

40. 2'-Deoxyguanosine 5'-monophosphate phosphohydrolase, EC 3.1.3.5
   H2O + dGMP -> Phosphate + Deoxyguanosine  (cytosol)
   Genes: RCAP_RS12960

41. dGTP triphosphohydrolase, EC 3.1.5.1
   H2O + dGTP <-> Deoxyguanosine + Triphosphate  (cytosol)
   Genes: RCAP_RS11480

42. 2'-Deoxyguanosine 5'-triphosphate:oxydized-thioredoxin 2'-oxidoreductase, EC 1.17.4.2
   GTP + trdrd -> H2O + dGTP + trdox  (cytosol)
   Genes: RCAP_RS16510

43. ATP:dGDP phosphotransferase, EC 2.7.4.6
   ATP + dGDP <-> ADP + dGTP  (cytosol)
   Genes: ndk [RCAP_RS08525]

44. rxn04457
   5-Hydroxy-2-oxo-4-ureido-2,5-dihydro-1H-imidazole-5-carboxylate -> CO2 + (R)-Allantoin  (cytosol)

45. 5-phosphoribosylamine:diphosphate phospho-alpha-D-ribosyltransferase (glutamate-amidating), EC 2.4.2.14
   H2O + L-Glutamine + PRPP -> PPi + L-Glutamate + H+ + 5-Phosphoribosylamine  (cytosol)
   Genes: purF [RCAP_RS07775]

46. 5-Phospho-D-ribosylamine:glycine ligase (ADP-forming), EC 6.3.4.13
   ATP + Glycine + 5-Phosphoribosylamine -> ADP + Phosphate + H+ + GAR  (cytosol)
   Genes: purD [RCAP_RS11825]

47. ATP:GDP phosphotransferase, EC 2.7.4.6
   ATP + GDP <-> ADP + GTP  (cytosol)
   Genes: ndk [RCAP_RS08525]

48. Adenosine 5'-monophosphate phosphohydrolase, EC 3.1.3.5
   H2O + AMP -> Phosphate + Adenosine  (cytosol)
   Genes: RCAP_RS12960

49. ATP:(d)GMP phosphotransferase, EC 2.7.4.12, 2.7.4.8
   ATP + H+ + dGMP <-> ADP + dGDP  (cytosol)
   Genes: phnN [RCAP_RS05995] and gmk [RCAP_RS09165]

50. 1-(5-Phosphoribosyl)-5-amino-4-carboxyimidazole:L-aspartate ligase (ADP-forming), EC 6.3.2.6
   ATP + L-Aspartate + 5'-Phosphoribosyl-4-carboxy-5-aminoimidazole -> ADP + Phosphate + H+ + SAICAR  (cytosol)
   Genes: purC [RCAP_RS10745]

51. ATP:IDP phosphotransferase, EC 2.7.4.6
   ATP + IDP <-> ADP + ITP  (cytosol)
   Genes: ndk [RCAP_RS08525]

52. ADPribose ribophosphohydrolase, EC 3.6.1.-, 3.6.1.13, 3.6.1.21
   H2O + ADPribose -> AMP + 2 H+ + ribose-5-phosphate  (cytosol)
   Genes: RCAP_RS14605

53. ATP:GTP 3'-diphosphotransferase, EC 2.7.6.5
   ATP + GTP <-> AMP + 2 H+ + Guanosine 5'-triphosphate,3'-diphosphate  (cytosol)
   Genes: RCAP_RS16390

54. ATP diphosphate-lyase (cyclizing; 3',5'-cyclic-AMP-forming), EC 4.6.1.1
   ATP -> PPi + H+ + cAMP  (cytosol)
   Genes: (RCAP_RS06720 and RCAP_RS06290) or (RCAP_RS06720 and RCAP_RS06290)

55. Urea amidohydrolase, EC 3.5.1.5
   H2O + 2 H+ + Urea -> CO2 + 2 NH3  (cytosol)
   Genes: (RCAP_RS06085 and ureC [RCAP_RS06095] and RCAP_RS06090) or (RCAP_RS06080 and RCAP_RS06105 and ureG [RCAP_RS06115] and RCAP_RS06110)

56. ATP:dAMP phosphotransferase, EC 2.7.4.11, 2.7.4.3
   ATP + H+ + dAMP <-> ADP + dADP  (cytosol)
   Genes: RCAP_RS01655

57. ATP:dADP phosphotransferase, EC 2.7.4.6
   ATP + dADP <-> ADP + dATP  (cytosol)
   Genes: ndk [RCAP_RS08525]

58. 2'-Deoxyadenosine 5'-monophosphate phosphohydrolase, EC 3.1.3.5
   H2O + dAMP -> Phosphate + Deoxyadenosine  (cytosol)
   Genes: RCAP_RS12960

59. 2'-Deoxyadenosine 5'-triphosphate:oxydized-thioredoxin 2'-oxidoreductase, EC 1.17.4.2
   ATP + trdrd -> H2O + dATP + trdox  (cytosol)
   Genes: RCAP_RS16510

60. ATP:sulfate adenylyltransferase, EC 2.7.7.4
   ATP + Sulfate -> PPi + APS  (cytosol)

61. ATP:adenylylsulfate 3'-phosphotransferase, EC 2.7.1.25
   ATP + APS <-> ADP + 3-phosphoadenylylsulfate + H+  (cytosol)
   Genes: RCAP_RS13940

Genes: hpt, RCAP_RS15985, purB, xdhB, xdhA, puuE, RCAP_RS13940, RCAP_RS16390, RCAP_RS10085, RCAP_RS01655, ade, RCAP_RS12960, RCAP_RS01290, RCAP_RS13965, purE, guaA, RCAP_RS10995, RCAP_RS16510, RCAP_RS08515, RCAP_RS15285, purF, ndk, RCAP_RS03770, RCAP_RS11480, phnN, gmk, gpt, purC, purH, RCAP_RS14605, purD, RCAP_RS06720, RCAP_RS06290, RCAP_RS06085, ureC, RCAP_RS06090, RCAP_RS06080, RCAP_RS06105, ureG, RCAP_RS06110, purM, guaB, purS, purQ, purL, guaD, RCAP_RS04380, purN